One subsystem of AGORA2 Bacillus thuringiensis serovar pondicheriensis BGSC 4BA1, a genome-scale metabolic model of Bacillus thuringiensis serovar pondicheriensis BGSC 4BA1, version 2.01: 28 reactions and 35 genes.

1. 2-Hydroxy-3-keto-5-methylthiopentenyl-1-phosphate isomerase, EC 5.3.2.5
   2-Hydroxy-3-keto-5-methylthiopentenyl-1-phosphate => 2,3-diketo-5-methylthio-1-phosphopentane  (cytosol)
   Genes: BTHUR0010_RS19495

2. Acireductone Synthase (Homo Sapiens)
   2,3-diketo-5-methylthio-1-phosphopentane + H2O => 1,2-Dihydroxy-5-(Methylthio)Pent-1-En-3-One + H+ + phosphate  (cytosol)
   Genes: BTHUR0010_RS19500

3. Acireductone Dixoygenase 1 (Homo Sapiens)
   1,2-Dihydroxy-5-(Methylthio)Pent-1-En-3-One + O2 => 2-keto-4-methylthiobutyrate + Formate + H+  (cytosol)
   Genes: BTHUR0010_RS19510

4. 2-keto-4-methylthiobutyrate transamination, EC 2.6.1.5, 2.6.1.57
   2-keto-4-methylthiobutyrate + L-glutamate => 2-Oxoglutarate + L-methionine  (cytosol)
   Genes: BTHUR0010_RS19490

5. Methionine Adenosyltransferase, EC 2.5.1.6
   ATP + H2O + L-methionine => S-Adenosyl-L-methionine + phosphate + Diphosphate  (cytosol)
   Genes: BTHUR0010_RS23230

6. Methyltransferase, EC 2.1.1.-
   5 Methyltetrahydropteroyltri L glutamate + S-Adenosyl-L-homocysteine + H+ <=> S-Adenosyl-L-methionine + Tetrahydropteroyltri L glutamate  (cytosol)
   Genes: BTHUR0010_RS19320

7. S-Adenosyl-L-methionine DNA cytosine-5--methyltransferase
   S-Adenosyl-L-methionine + DNA cytosine => S-Adenosyl-L-homocysteine + DNA 5-methylcytosine + H+  (cytosol)
   Genes: BTHUR0010_RS21205

8. S-adenosylhomocysteine nucleosidase reversible, EC 3.2.2.9
   S-Adenosyl-L-homocysteine + H2O <=> Adenine + S-Ribosyl-L-homocysteine  (cytosol)
   Genes: (BTHUR0010_RS13680 or BTHUR0010_RS21200) and (BTHUR0010_RS21200 or BTHUR0010_RS13680)

9. S-ribosylhomocysteine cleavage enzyme, EC 4.4.1.21
   S-Ribosyl-L-homocysteine => 4,5-dihydroxy-2,3-pentanedione + L-homocysteine  (cytosol)
   Genes: BTHUR0010_RS23360

10. O-Acetyl-L-homoserine acetate-lyase, EC 2.5.1.49
   O-Acetyl-L-homoserine + Reduced thioredoxin + thiosulfate(2-) <=> Acetate + H+ + L-homocysteine + Sulfite + Oxidized thioredoxin  (cytosol)
   Genes: BTHUR0010_RS26170 or BTHUR0010_RS20605

11. cysteine synthase (Thiosulfate), EC 2.5.1.47
   O-Acetyl-L-serine + Reduced thioredoxin + thiosulfate(2-) <=> Acetate + L-cysteine + H+ + Sulfite + Oxidized thioredoxin  (cytosol)
   Genes: BTHUR0010_RS00145 or BTHUR0010_RS08435

12. Cysteine Desulfhydrase, EC 4.4.1.1
   L-cysteine + H2O => Hydrogen sulfide + Ammonium + Pyruvate  (cytosol)
   Genes: BTHUR0010_RS21190 or (BTHUR0010_RS23835 or BTHUR0010_RS20610)

13. cysteine synthase, EC 2.5.1.47
   O-Acetyl-L-serine + Hydrogen sulfide => Acetate + L-cysteine + H+  (cytosol)
   Genes: 527029.3.2104_5.peg or 527029.3.2435_5.peg or 527029.3.5219_8.peg

14. O-Acetyl-L-homoserine succinate-lyase (adding cysteine), EC 2.5.1.48
   O-Acetyl-L-homoserine + L-cysteine => Acetate + L-cystathionine + H+  (cytosol)
   Genes: 527029.3.5101.peg

15. Cystathionine G-Lyase, EC 4.4.1.1
   L-cystathionine + H2O => 2-Oxobutanoate + L-cysteine + Ammonium  (cytosol)
   Genes: BTHUR0010_RS21190

16. O-succinylhomoserine lyase reversible, EC 4.2.99.9
   L-cysteine + O-Succinyl-L-homoserine <=> L-cystathionine + H+ + Succinate  (cytosol)
   Genes: BTHUR0010_RS20605

17. cystathionine b-lyase, EC 4.4.1.8
   L-cystathionine + H2O => L-homocysteine + Ammonium + Pyruvate  (cytosol)
   Genes: 527029.3.5102_18.peg

18. Cystathionine Beta-Synthase, EC 4.2.1.22
   L-homocysteine + L-serine => L-cystathionine + H2O  (cytosol)
   Genes: 527029.3.2104_5.peg or 527029.3.2435_5.peg or 527029.3.5219_8.peg

19. Methionine Synthase, EC 2.1.1.13
   5-Methyltetrahydrofolate + L-homocysteine => H+ + L-methionine + 5,6,7,8-Tetrahydrofolate  (cytosol)
   Genes: 527029.3.5099.peg

20. L-methionine-S-oxide reductase, reversible, EC 1.8.4.13, 1.8.4.14
   L-Methionine Sulfoxide + Reduced thioredoxin <=> H2O + L-methionine + Oxidized thioredoxin  (cytosol)
   Genes: BTHUR0010_RS08485 or BTHUR0010_RS26675

21. 5 methyltetrahydropteroyltriglutamate homocysteine S methyltransferase, EC 2.1.1.14
   5 Methyltetrahydropteroyltri L glutamate + L-homocysteine => L-methionine + Tetrahydropteroyltri L glutamate  (cytosol)
   Genes: 527029.3.4834_18.peg

22. O-succinylhomoserine lyase (H2S), irreversible, EC 4.2.99.9
   Hydrogen sulfide + O-Succinyl-L-homoserine => H+ + L-homocysteine + Succinate  (cytosol)
   Genes: BTHUR0010_RS26170

23. homoserine O-trans-acetylase, EC 2.3.1.31
   Acetyl-CoA + L-homoserine <=> O-Acetyl-L-homoserine + CoA  (cytosol)
   Genes: 527029.3.5607.peg

24. homoserine O-succinyltransferase, EC 2.3.1.46
   L-homoserine + Succinyl-CoA => CoA + O-Succinyl-L-homoserine  (cytosol)
   Genes: 527029.3.6247.peg

25. O-succinylhomoserine lyase (elimination)
   H2O + O-Succinyl-L-homoserine => 2-Oxobutanoate + H+ + Ammonium + Succinate  (cytosol)
   Genes: BTHUR0010_RS20605

26. RE3009C
   Phosphoadenosine phosphosulfate + Reduced thioredoxin => 2 H+ + adenosine 3,5-bismonophosphate(4-) + Sulfite + Oxidized thioredoxin  (cytosol)
   Genes: BTHUR0010_RS06810 and BTHUR0010_RS06810

27. Serine acetyltransferase (EC 2.3.1.30)
   Acetyl-CoA + L-serine => O-Acetyl-L-serine + CoA  (cytosol)
   Genes: 527029.3.2896_1.peg or 527029.3.4811_3.peg

28. L-Serine Ammonia-Lyase Ec:4.3.1.17
   L-serine => Ammonium + Pyruvate  (cytosol)
   Genes: (BTHUR0010_RS20020 or BTHUR0010_RS15535) and (BTHUR0010_RS15540 or BTHUR0010_RS20015)

Subsystem: Methionine and cysteine metabolism